Riboflavin metabolism in Chlamydia trachomatis E/Bour
Subsystem of Path2Models BMID000000142388, a genome-scale metabolic model of Chlamydia trachomatis E/Bour. It holds 10 reactions and 10 genes.
The model assigns no subsystems; reactions are grouped by the KEGG pathway of their KEGG reaction, so a group may be only a fragment of its pathway. Arrows are two-way because the pipeline did not curate directions.

- H(+) + ATP + flavin mononucleotide <-> diphosphate(3-) + FAD in the intracellular. ATP:FMN adenylyltransferase (EC 2.7.7.2), encoded by BOUR_00095 or MetaCyc_GJU4_97_MONOMER. KEGG R00161.
- 3 H2O + GTP <-> 2 H(+) + diphosphate(3-) + formate + 2,5-diamino-4-hydroxy-6-(5-phosphonatoribosylamino)pyrimidine(3-) in the intracellular. GTP 7,8-8,9-dihydrolase (diphosphate-forming) (EC 3.5.4.25), encoded by BOUR_00780 or MetaCyc_GJU4_772_MONOMER. KEGG R00425.
- H(+) + H2O + 2,5-diamino-4-hydroxy-6-(5-phosphonatoribosylamino)pyrimidine(3-) <-> NH4(+) + 5-amino-6-(5-phospho-D-ribosylamino)uracil in the intracellular. 2,5-Diamino-6-hydroxy-4-(5-phosphoribosylamino)-pyrimidine 2-aminohydrolase (EC 3.5.4.26), encoded by BOUR_00779 or MetaCyc_GJU4_771_MONOMER. KEGG R03459.
- H(+) + 5-amino-6-(5-phospho-D-ribosylamino)uracil + NADPH <-> 5-amino-6-(5-phospho-D-ribitylamino)uracil + NADP(+) in the intracellular. 5-amino-6-(5-phosphoribitylamino)uracil:NADP+ 1'-oxidoreductase (EC 1.1.1.193), encoded by BOUR_00779 or MetaCyc_GJU4_771_MONOMER. KEGG R03458.
- 5-amino-6-(D-ribitylamino)uracil + phosphate <-> 5-amino-6-(5-phospho-D-ribitylamino)uracil + H2O in the intracellular. R07280 (EC 3.1.3.-), no gene assigned. KEGG R07280.
- H(+) + 1-deoxy-L-glycero-tetrulose 4-phosphate + formate <-> D-ribulose 5-phosphate(2-) in the intracellular. D-ribulose 5-phosphate formate-lyase (L-3,4-dihydroxybutan-2-one 4-phosphate-forming) (EC 4.1.99.12), encoded by BOUR_00780 or MetaCyc_GJU4_772_MONOMER. KEGG R07281.
- H(+) + flavin mononucleotide + ADP <-> riboflavin + ATP in the intracellular. ATP:riboflavin 5'-phosphotransferase (EC 2.7.1.26), encoded by BOUR_00095 or MetaCyc_GJU4_97_MONOMER. KEGG R00549.
- H(+) + riboflavin + 5-amino-6-(D-ribitylamino)uracil <-> H(+) + 2 6,7-dimethyl-8-(1-D-ribityl)lumazine in the intracellular. 6,7-Dimethyl-8-(1-D-ribityl)lumazine:6,7-dimethyl-8-(1-D-ribityl)lumazine 2,3-butanediyltransferase (EC 2.5.1.9), encoded by BOUR_00430 or MetaCyc_GJU4_427_MONOMER. KEGG R00066.
- H(+) + 6,7-dimethyl-8-(1-D-ribityl)lumazine + 2 H2O + phosphate <-> H(+) + 1-deoxy-L-glycero-tetrulose 4-phosphate + 5-amino-6-(D-ribitylamino)uracil in the intracellular. 5-amino-6-(D-ribitylamino)uracil butanedionetransferase (EC 2.5.1.78, 2.5.1.9), encoded by BOUR_00781 or MetaCyc_GJU4_773_MONOMER. KEGG R04457.
- H(+) + CDP + flavin mononucleotide <-> riboflavin + CTP(3-) in the intracellular. CTP:riboflavin 5'-phosphotransferase (EC 2.7.1.161), encoded by BOUR_00095. KEGG R08574.